One subsystem of EMBL GEMs Calothrix sp PCC 6303, a genome-scale metabolic model of Calothrix sp PCC 6303: 6 reactions and 4 genes.
The model file names no subsystems; reactions are grouped by the subsystem or pathway that their identifiers have in BiGG, VMH, KEGG or MetaCyc, so a group may be only a fragment of its pathway.

reaction | equation | compartment | EC | gene rule | PMID
Oxygen Independent coproporphyrinogen-III oxidase | 2 S-Adenosyl-L-methionine + Coproporphyrinogen III + 2 Nicotinamide adenine dinucleotide phosphate - reduced + 2 Ferredoxin (oxidized form 4:2) → 2 CO2 + 2 5'-Deoxyadenosine + 2 H+ + 2 L-Methionine + 2 Nicotinamide adenine dinucleotide phosphate + Protoporphyrinogen IX + 2 Ferredoxin (reduced form 4:2) | cytosol | - | WP_015195833.1 | -
Hydroxymethylpyrimidine kinase (CTP) | 4-Amino-5-hydroxymethyl-2-methylpyrimidine + CTP → 4-Amino-2-methyl-5-phosphomethylpyrimidine + CDP + H+ | cytosol | - | WP_015197274.1 | -
Hydroxymethylpyrimidine kinase (UTP) | 4-Amino-5-hydroxymethyl-2-methylpyrimidine + UTP → 4-Amino-2-methyl-5-phosphomethylpyrimidine + H+ + UDP | cytosol | - | WP_015197274.1 | -
Hydroxymethylpyrimidine kinase (GTP) | 4-Amino-5-hydroxymethyl-2-methylpyrimidine + GTP → 4-Amino-2-methyl-5-phosphomethylpyrimidine + GDP + H+ | cytosol | - | WP_015197274.1 | -
5,10-methylenetetrahydrofolate reductase (FADH2) | Flavin adenine dinucleotide reduced + H+ + 5,10-Methylenetetrahydrofolate → 5-Methyltetrahydrofolate + Flavin adenine dinucleotide oxidized | cytosol | 1.7.99.5 | WP_041739114.1 | -
Phosphopantothenate-cysteine ligase | D-4'-Phosphopantothenate + CTP + L-Cysteine → N-((R)-4-Phosphopantothenoyl)-L-cysteine + CDP + H+ + Phosphate | cytosol | 6.3.2.5 | WP_015196484.1 | -

Genes: WP_015195833.1, WP_015197274.1, WP_041739114.1, WP_015196484.1

Subsystem: Vitamins and Cofactor Biosynthesis